One subsystem of 28449.59 (emmamglass/Bacterial_Pathogens_GENRE_Database), a genome-scale metabolic model of Neisseria subflava: 13 reactions and 22 genes.
The model file names no subsystems; reactions are grouped by the subsystem or pathway that their identifiers have in BiGG, VMH, KEGG or MetaCyc, so a group may be only a fragment of its pathway.
Identifiers like nsf:FAH66_01200 are KEGG genes, often of other species, which seem to stand in for this genome's matching genes.

- Succinate + Q ⇌ QH2 + Fumarate in the cytosol. Complex_II (EC 1.3.5.1), encoded by nsf:FAH66_01200 or nmp:NMBB_1679 or lhk:LHK_02418 or nfv:FAH67_00955 or caba:SBC2_75270 or nfv:FAH67_00965 or gap:GAPWK_1458.
- L-Malate ⇌ H2O + Fumarate in the cytosol. Fumarate Hydratase (EC 4.2.1.2), encoded by ccv:CCV52592_0433 or nsi:A6J88_07595 or nsf:FAH66_02835.
- ATP + CoA + Succinate ⇌ Succinyl-CoA + ADP + Phosphate in the cytosol. Succinate Thiokinase (EC 6.2.1.5), encoded by nms:NMBM01240355_0957 or nfv:FAH67_01005.
- Succinyl-CoA + Dihydrolipoamide-E ⇌ S-Succinyldihydrolipoamide-E + CoA in the cytosol. 2-oxoacid dehydrogenase family protein (EC 2.3.1.61), encoded by nmq:NMBM04240196_1206.
- 3-Carboxy-1-hydroxypropyl-ThPP + Enzyme N6-(lipoyl)lysine ⇌ TPP + S-Succinyldihydrolipoamide-E in the cytosol. 2-oxoglutarate dehydrogenase E1 component, putative / oxoglutarate decarboxylase, putative / alpha-ketoglutaric dehydrogenase, putative (EC 1.2.4.2), encoded by nsf:FAH66_01230.
- 2-Oxoglutarate + TPP + H+ → 3-Carboxy-1-hydroxypropyl-ThPP + CO2 in the cytosol. 2-Oxoglutarate Dehydrogenase E1 Component, Putative / Oxoglutarate Decarboxylase, Putative / Alpha-Ketoglutaric Dehydrogenase, Putative (EC 1.2.4.2), encoded by nsf:FAH66_01230.
- L-Malate + A ⇌ Oxaloacetate + AH2 in the cytosol. (S)-Malate:(acceptor) oxidoreductase (EC 1.1.5.4), encoded by nsf:FAH66_08470 or acti:UA75_05545.
- H2O + Acetyl-CoA + Oxaloacetate → CoA + H+ + Citrate in the cytosol. Citrate Synthase (EC 2.3.3.1, 2.3.3.16, 2.3.3.3), encoded by nsf:FAH66_01225.
- Citrate ⇌ H2O + cis-Aconitate in the cytosol. Aconitate Hydratase (EC 4.2.1.3, 4.2.1.4), encoded by dex:HWD60_11570 or hyf:DTO96_101282 or nsf:FAH66_01625.
- cis-Aconitate + H2O ⇌ Isocitrate in the cytosol. Aconitate Hydratase, Cytoplasmic, Putative / Citrate Hydro-Lyase/Aconitase, Putative (EC 4.2.1.3), encoded by dex:HWD60_11570 or hyf:DTO96_101282 or nsf:FAH66_01625.
- NADP + Isocitrate ⇌ NADPH + H+ + Oxalosuccinate in the cytosol. Isocitrate:Nadp+ Oxidoreductase (EC 1.1.1.42), encoded by nsf:FAH66_05810.
- Oxalosuccinate + H+ → CO2 + 2-Oxoglutarate in the cytosol. IDH (ambiguous) (EC 1.1.1.42, 4.1.1.-), encoded by nsf:FAH66_05810.
- NAD + L-Malate ⇌ NADH + Oxaloacetate + H+ in the cytosol. Malate Dehydrogenase (Nad) (EC 1.1.1.299, 1.1.1.37), encoded by nfv:FAH67_03625.

Subsystem: Citrate cycle (TCA cycle)